Cardiolipin Biosynthesis CL(18:1(9Z)/18:1(11Z)/18:2(9Z,12Z)/20:4(8Z,11Z,14Z,17Z)) (SMP0099398, PW100421)

Organism: Drosophila melanogaster
Category: Metabolic

Description
Cardiolipin (CL) is an important component of the inner mitochondrial membrane where it constitutes about 20% of the total lipid composition. It is essential for the optimal function of numerous enzymes that are involved in mitochondrial energy metabolism (Wikipedia). Cardiolipin biosynthesis occurs mainly in the mitochondria, but there also exists an alternative synthesis route for CDP-diacylglycerol that takes place in the endoplasmic reticulum. This second route may supplement this pathway. All membrane-localized enzymes are coloured dark green in the image. First, dihydroxyacetone phosphate (or glycerone phosphate) from glycolysis is used by the cytosolic enzyme glycerol-3-phosphate dehydrogenase [NAD(+)] to synthesize sn-glycerol 3-phosphate. Second, the mitochondrial outer membrane enzyme glycerol-3-phosphate acyltransferase esterifies an acyl-group to the sn-1 position of sn-glycerol 3-phosphate to form 1-acyl-sn-glycerol 3-phosphate (lysophosphatidic acid or LPA). Third, the enzyme 1-acyl-sn-glycerol-3-phosphate acyltransferase converts LPA into phosphatidic acid (PA or 1,2-diacyl-sn-glycerol 3-phosphate) by esterifying an acyl-group to the sn-2 position of the glycerol backbone. PA is then transferred to the inner mitochondrial membrane to continue cardiolipin synthesis. Fourth, magnesium-dependent phosphatidate cytidylyltransferase catalyzes the conversion of PA into CDP-diacylglycerol. Fifth, CDP-diacylglycerol--glycerol-3-phosphate 3-phosphatidyltransferase synthesizes phosphatidylglycerophosphate (PGP). Sixth, phosphatidylglycerophosphatase and protein-tyrosine phosphatase dephosphorylates PGP to form phosphatidylglycerol (PG). Last, cardiolipin synthase catalyzes the synthesis of cardiolipin by transferring a phosphatidyl group from a second CDP-diacylglycerol to PG. It requires a divalent metal cation cofactor.

Reactions and transport
1. NADH + Dihydroxyacetone phosphate + Hydrogen Ion => NAD + Glycerol 3-phosphate; enzyme: Glycerol-3-phosphate dehydrogenase [NAD(+)], cytoplasmic (Gpdh)
2. Oleoyl-CoA + Glycerol 3-phosphate => Coenzyme A + LPA(18:1(9Z)/0:0); enzyme: BcDNA.GH07066 (mino)
3. LPA(18:1(9Z)/0:0) + cis-Vaccenoyl-CoA => Coenzyme A + PA(18:1(9Z)/18:1(11Z)); enzyme: 1-acyl-sn-glycerol-3-phosphate acyltransferase (Agpat1)
4. Transport: PA(18:1(9Z)/18:1(11Z)) [Mitochondrial Outer Membrane] => PA(18:1(9Z)/18:1(11Z)) [Mitochondrial Inner Membrane]
5. Cytidine triphosphate + PA(18:1(9Z)/18:1(11Z)) => CDP-DG(18:1(9Z)/18:1(11Z)) + Pyrophosphate; enzyme: Phosphatidate cytidylyltransferase (CdsA-RA); EC 2.7.7.41
6. CDP-DG(18:1(9Z)/18:1(11Z)) + Glycerol 3-phosphate => Cytidine monophosphate + PGP(18:1(9Z)/18:1(11Z)); enzyme: CDP-diacylglycerol--glycerol-3-phosphate 3-phosphatidyltransferase (PL D); EC 2.7.8.5
7. Water + PGP(18:1(9Z)/18:1(11Z)) => PG(18:1(9Z)/18:1(11Z)) + Phosphate; enzyme: Phosphatidylglycerophosphatase and protein-tyrosine phosphatase 1 (PTPMT1)
8. PG(18:1(9Z)/18:1(11Z)) + CDP-DG(18:2(9Z,12Z)/20:4(8Z,11Z,14Z,17Z)) => Cytidine monophosphate + CL(18:1(9Z)/18:1(11Z)/18:2(9Z,12Z)/20:4(8Z,11Z,14Z,17Z)); enzyme: Probable cardiolipin synthase (CMP-forming) (CLS)

Linked pathways
Glycolysis via Dihydroxyacetone phosphate

Proteins
Phosphatidate cytidylyltransferase (CdsA-RA, B6IDT4); BcDNA.GH07066 (mino, Q9Y137); 1-acyl-sn-glycerol-3-phosphate acyltransferase (Agpat1, Q9VYJ4); Glycerol-3-phosphate dehydrogenase [NAD(+)], cytoplasmic (Gpdh, Q9VML0); CDP-diacylglycerol--glycerol-3-phosphate 3-phosphatidyltransferase (PL D, Q9VE36); Phosphatidylglycerophosphatase and protein-tyrosine phosphatase 1 (PTPMT1, Q9VCI6); Probable cardiolipin synthase (CMP-forming) (CLS, Q9VBN4)

Metabolites
CDP-DG(18:1(9Z)/18:1(11Z)); CDP-DG(18:2(9Z,12Z)/20:4(8Z,11Z,14Z,17Z)); CL(18:1(9Z)/18:1(11Z)/18:2(9Z,12Z)/20:4(8Z,11Z,14Z,17Z)); Coenzyme A; Cytidine monophosphate; Cytidine triphosphate; Dihydroxyacetone phosphate; Glycerol 3-phosphate; Hydrogen Ion; LPA(18:1(9Z)/0:0); NAD; NADH; Oleoyl-CoA; PA(18:1(9Z)/18:1(11Z)); PG(18:1(9Z)/18:1(11Z)); PGP(18:1(9Z)/18:1(11Z)); Phosphate; Pyrophosphate; Water; cis-Vaccenoyl-CoA